One subsystem of Lactobacillus brevis strain BM-LB13908 (Tjmoutinho/Lactobacillus), a genome-scale metabolic model of Levilactobacillus brevis: 3 reactions and 2 genes.
The model file names no subsystems; reactions are grouped by the subsystem or pathway that their identifiers have in BiGG, VMH, KEGG or MetaCyc, so a group may be only a fragment of its pathway.

1. (S)-3-Hydroxybutanoyl-CoA:NADP+ oxidoreductase, EC 1.1.1.157
   NADP + (S)-3-Hydroxybutyryl-CoA <=> NADPH + H+ + Acetoacetyl-CoA  (cytosol)
   Genes: 1580__SBML_DOTASBML_DOT__peg_._2588 or 1580__SBML_DOTASBML_DOT__peg_._2588

2. 4-Carboxymuconolactone carboxy-lyase, EC 4.1.1.44
   H+ + 4-Carboxymuconolactone => CO2 + 3-oxoadipate-enol-lactone  (cytosol)
   Genes: 1580__SBML_DOTASBML_DOT__peg_._1696

3. 4-hydroxybenzoate,NADH:oxygen oxidoreductase (1-hydroxylating, decarboxylating), EC 1.14.13.64
   H2O + NAD + CO2 + Quinol => NADH + O2 + 2 H+ + 4-Hydroxybenzoate  (cytosol)

Subsystem: Benzoate degradation